Bilophila wadsworthia 3_1_6 (Venkateshwaran-32/microbiome_butyrate_production_research-): Biotin metabolism
Organism: Bilophila wadsworthia 3_1_6
4 reactions and 4 genes.

1. 8-amino-7-oxononanoate synthase (AOXSr), EC 2.3.1.47
   L-alanine + H+ + Pimeloyl-CoA <-> 8-Amino-7-oxononanoate + CO2 + CoA  (cytoplasm)
   Genes: 563192.3.peg.1395

2. adenosylmethionine-8-amino-7-oxononanoate transaminase (AMAOTr), EC 2.6.1.62
   8-Amino-7-oxononanoate + S-Adenosyl-L-methionine <-> S-Adenosyl-4-methylthio-2-oxobutanoate + 7,8-Diaminononanoate  (cytoplasm)
   Genes: 563192.3.peg.1083

3. biotin-carboxyl-carrier-protein:carbon-dioxide ligase (ADP-forming) (BTNCLi)
   Holocarboxylase (biotin covalent bound to Lys residue of apoC) + ATP + Bicarbonate -> ADP + Carboxybiotin-carboxyl-carrier protein + H+ + phosphate  (cytoplasm)
   Genes: 563192.3.peg.1915

4. Biotin synthase (BTS4), EC 2.8.1.6
   S-Adenosyl-L-methionine + Dethiobiotin + Sulfur -> Biotin + 5-Deoxyadenosine + H+ + L-methionine  (cytoplasm)
   Genes: 563192.3.peg.1082